One subsystem of Vibrio cholerae O395 (ModelSEED/ProjectNotebooks), a genome-scale metabolic model of Vibrio cholerae O395: 5 reactions and 4 genes.
The model file names no subsystems; reactions are grouped by the subsystem or pathway that their identifiers have in BiGG, VMH, KEGG or MetaCyc, so a group may be only a fragment of its pathway.

- H+ + Pyruvate + Glyceraldehyde3-phosphate → 1-deoxy-D-xylulose5-phosphate + CO2 in the cytosol. 1-Deoxy-D-xylulose-5-phosphate pyruvate-lyase (carboxylating) (EC 2.2.1.7), encoded by peg_1211.
- Toxopyrimidine + ATP ⇌ 4-Amino-5-phosphomethyl-2-methylpyrimidine + ADP in the cytosol. ATP:4-amino-5-hydroxymethyl-2-methylpyrimidine 5-phosphotransferase (EC 2.7.1.49), encoded by peg_1652.
- 4-Amino-5-phosphomethyl-2-methylpyrimidine + ATP ⇌ 4-Amino-2-methyl-5-diphosphomethylpyrimidine + ADP in the cytosol. ATP:4-amino-2-methyl-5-phosphomethylpyrimidine phosphotransferase (EC 2.7.4.7), encoded by peg_1652.
- H+ + 4-Amino-2-methyl-5-diphosphomethylpyrimidine + 4-Methyl-5--2-phosphoethyl-thiazole ⇌ Thiamine phosphate + PPi in the cytosol. 2-Methyl-4-amino-5-hydroxymethylpyrimidine-diphosphate:4-methyl-5- (EC 2.5.1.3), encoded by peg_2993.
- Thiamine phosphate + ATP ⇌ TPP + ADP in the cytosol. ATP:thiamin-phosphate phosphotransferase (EC 2.7.4.16), encoded by peg_2469.

Genes: peg_2993, peg_2469, peg_1211, peg_1652

Subsystem: Thiamine metabolism